# 2-Oxocarboxylic acid metabolism - Tepidanaerobacter acetatoxydans Re1
KEGG pathway tep01210
Organism: Tepidanaerobacter acetatoxydans Re1 (Prokaryotes > Bacteria > Clostridia > Tepidanaerobacter)
Genes are placed on KEGG's reference pathway by orthology. The organism may not use every step.
Only part of this genome's gene assignments is listed here.
Class: Pathway map

[Valine/isoleucine biosynthesis, pyruvate => valine / 2-oxobutanoate => isoleucine (module M00019, complete in this genome)]
1. Pyruvate => (S)-2-Acetolactate. (S)-2-Acetolactate + CO2 <=> 2 Pyruvate (R00226, EC 2.2.1.6). Catalysed by acetolactate synthase I/II/III large subunit: TepRe1_1936, TepRe1_1943; acetolactate synthase I/III small subunit: TepRe1_1942, TepRe1_2521.
2. (S)-2-Acetolactate <=> 3-Hydroxy-3-methyl-2-oxobutanoic acid (R05071, EC 1.1.1.86). Catalysed by ketol-acid reductoisomerase: TepRe1_1941.
3. 3-Hydroxy-3-methyl-2-oxobutanoic acid => (R)-2,3-Dihydroxy-3-methylbutanoate. (R)-2,3-Dihydroxy-3-methylbutanoate + NADP+ <=> 3-Hydroxy-3-methyl-2-oxobutanoic acid + NADPH + H+ (R04440, EC 1.1.1.86). Catalysed by ketol-acid reductoisomerase: TepRe1_1941.
  Alternative to steps 2-3: (S)-2-Acetolactate => (R)-2,3-Dihydroxy-3-methylbutanoate. (R)-2,3-Dihydroxy-3-methylbutanoate + NADP+ <=> (S)-2-Acetolactate + NADPH + H+ (R04439, EC 1.1.1.86). Catalysed by ketol-acid reductoisomerase: TepRe1_1941.
4. (R)-2,3-Dihydroxy-3-methylbutanoate => 3-Methyl-2-oxobutanoic acid. (R)-2,3-Dihydroxy-3-methylbutanoate <=> 3-Methyl-2-oxobutanoic acid + H2O (R04441, EC 4.2.1.9). Catalysed by dihydroxy-acid dehydratase: TepRe1_1951, TepRe1_2520.
5. 3-Methyl-2-oxobutanoic acid <=> L-Valine. L-Valine + 2-Oxoglutarate <=> 3-Methyl-2-oxobutanoic acid + L-Glutamate (R01214, EC 2.6.1.42). Catalysed by branched-chain amino acid aminotransferase: TepRe1_1935.
6. New starting compound: 2-Oxobutanoate => (S)-2-Aceto-2-hydroxybutanoate. Pyruvate + 2-Oxobutanoate <=> (S)-2-Aceto-2-hydroxybutanoate + CO2 (R08648, EC 2.2.1.6). Catalysed by acetolactate synthase I/II/III large subunit: TepRe1_1936, TepRe1_1943; acetolactate synthase I/III small subunit: TepRe1_1942, TepRe1_2521.
7. (S)-2-Aceto-2-hydroxybutanoate <=> (R)-3-Hydroxy-3-methyl-2-oxopentanoate (R05069, EC 1.1.1.86). Catalysed by ketol-acid reductoisomerase: TepRe1_1941.
8. (R)-3-Hydroxy-3-methyl-2-oxopentanoate => (R)-2,3-Dihydroxy-3-methylpentanoate. (R)-2,3-Dihydroxy-3-methylpentanoate + NADP+ <=> (R)-3-Hydroxy-3-methyl-2-oxopentanoate + NADPH + H+ (R05068, EC 1.1.1.86). Catalysed by ketol-acid reductoisomerase: TepRe1_1941.
9. (R)-2,3-Dihydroxy-3-methylpentanoate => (S)-3-Methyl-2-oxopentanoic acid. (R)-2,3-Dihydroxy-3-methylpentanoate <=> (S)-3-Methyl-2-oxopentanoic acid + H2O (R05070, EC 4.2.1.9). Catalysed by dihydroxy-acid dehydratase: TepRe1_1951, TepRe1_2520.
10. (S)-3-Methyl-2-oxopentanoic acid <=> L-Isoleucine. L-Isoleucine + 2-Oxoglutarate <=> (S)-3-Methyl-2-oxopentanoic acid + L-Glutamate (R02199, EC 2.6.1.42). Catalysed by branched-chain amino acid aminotransferase: TepRe1_1935.

[Leucine biosynthesis, 2-oxoisovalerate => 2-oxoisocaproate (module M00432, complete in this genome)]
1. 3-Methyl-2-oxobutanoic acid + Acetyl-CoA => alpha-Isopropylmalate. alpha-Isopropylmalate + CoA <=> Acetyl-CoA + 3-Methyl-2-oxobutanoic acid + H2O (R01213, EC 2.3.3.13). Catalysed by 2-isopropylmalate synthase: TepRe1_1940.
2. alpha-Isopropylmalate => (2R,3S)-3-Isopropylmalate. alpha-Isopropylmalate <=> 2-Isopropylmaleate + H2O (R03968, EC 4.2.1.33). Catalysed by 3-isopropylmalate/(R)-2-methylmalate dehydratase large subunit: TepRe1_0400, TepRe1_1939, TepRe1_2294; 3-isopropylmalate/(R)-2-methylmalate dehydratase small subunit: TepRe1_0401, TepRe1_1938, TepRe1_2293. Then: (2R,3S)-3-Isopropylmalate <=> 2-Isopropylmaleate + H2O (R04001, EC 4.2.1.33). Catalysed by 3-isopropylmalate/(R)-2-methylmalate dehydratase large subunit: TepRe1_0400, TepRe1_1939, TepRe1_2294; 3-isopropylmalate/(R)-2-methylmalate dehydratase small subunit: TepRe1_0401, TepRe1_1938, TepRe1_2293.
3. (2R,3S)-3-Isopropylmalate => 4-Methyl-2-oxopentanoate. (2R,3S)-3-Isopropylmalate + NAD+ <=> (2S)-2-Isopropyl-3-oxosuccinate + NADH + H+ (R04426, EC 1.1.1.85). Catalysed by 3-isopropylmalate dehydrogenase: TepRe1_1937. Then: 4-Methyl-2-oxopentanoate + CO2 <=> (2S)-2-Isopropyl-3-oxosuccinate (R01652). Non-enzymatic.

[Pyruvate oxidation, pyruvate => acetyl-CoA (module M00307, complete in this genome)]
1. Pyruvate + Thiamin diphosphate => 2-(alpha-Hydroxyethyl)thiamine diphosphate. Pyruvate + Thiamin diphosphate <=> 2-(alpha-Hydroxyethyl)thiamine diphosphate + CO2 (R00014, EC 2.2.1.6). Catalysed by acetolactate synthase I/II/III large subunit: TepRe1_1936, TepRe1_1943; acetolactate synthase I/III small subunit: TepRe1_1942, TepRe1_2521.
2. 2-(alpha-Hydroxyethyl)thiamine diphosphate + Enzyme N6-(lipoyl)lysine => [Dihydrolipoyllysine-residue acetyltransferase] S-acetyldihydrolipoyllysine + Thiamin diphosphate. Reaction R03270.
3. [Dihydrolipoyllysine-residue acetyltransferase] S-acetyldihydrolipoyllysine => Acetyl-CoA + Enzyme N6-(dihydrolipoyl)lysine. Acetyl-CoA + Enzyme N6-(dihydrolipoyl)lysine <=> CoA + [Dihydrolipoyllysine-residue acetyltransferase] S-acetyldihydrolipoyllysine (R02569, EC 2.3.1.12). Catalysed by pyruvate dehydrogenase E2 component (dihydrolipoyllysine-residue acetyltransferase): TepRe1_0644.
  Alternative to steps 1-3: Pyruvate => Acetyl-CoA. Pyruvate + CoA + NAD+ <=> Acetyl-CoA + CO2 + NADH + H+ (R00209, EC 1.2.1.104). Catalysed by dihydrolipoyl dehydrogenase: TepRe1_0308, TepRe1_0556, TepRe1_0645; pyruvate dehydrogenase E2 component (dihydrolipoyllysine-residue acetyltransferase): TepRe1_0644. Alternatively: 2 Reduced ferredoxin + Acetyl-CoA + CO2 + 2 H+ <=> 2 Oxidized ferredoxin + Pyruvate + CoA (R01196, EC 1.2.7.1, 1.2.7.11). Catalysed by pyruvate ferredoxin oxidoreductase alpha subunit: TepRe1_2201; pyruvate ferredoxin oxidoreductase beta subunit: TepRe1_2200; pyruvate ferredoxin oxidoreductase delta subunit: TepRe1_2202; pyruvate ferredoxin oxidoreductase gamma subunit: TepRe1_2203; 2-oxoglutarate/2-oxoacid ferredoxin oxidoreductase subunit alpha: TepRe1_1301; 2-oxoglutarate/2-oxoacid ferredoxin oxidoreductase subunit beta: TepRe1_1302; pyruvate-ferredoxin/flavodoxin oxidoreductase: TepRe1_1988. Alternatively: Pyruvate + CoA + Oxidized flavodoxin <=> Acetyl-CoA + CO2 + Reduced flavodoxin (R10866, EC 1.2.8.1). Catalysed by pyruvate-ferredoxin/flavodoxin oxidoreductase: TepRe1_1988.
4. Enzyme N6-(dihydrolipoyl)lysine => Enzyme N6-(lipoyl)lysine. Enzyme N6-(dihydrolipoyl)lysine + NAD+ <=> Enzyme N6-(lipoyl)lysine + NADH + H+ (R07618, EC 1.8.1.4). Catalysed by dihydrolipoyl dehydrogenase: TepRe1_0308, TepRe1_0556, TepRe1_0645.

[Citrate cycle, first carbon oxidation, oxaloacetate => 2-oxoglutarate (module M00010, partly present)]
1. Oxaloacetate + Acetyl-CoA => Citrate. Reaction R00351.
2. Citrate => Isocitrate. Citrate <=> cis-Aconitate + H2O (R01325, EC 4.2.1.3). Catalysed by aconitate hydratase: TepRe1_0155, TepRe1_2276, TepRe1_2277. Then: Isocitrate <=> cis-Aconitate + H2O (R01900, EC 4.2.1.3). Catalysed by aconitate hydratase: TepRe1_0155, TepRe1_2276, TepRe1_2277. Alternatively: Citrate <=> Isocitrate (R01324, EC 4.2.1.3). Catalysed by aconitate hydratase: TepRe1_0155, TepRe1_2276, TepRe1_2277.
3. Isocitrate => 2-Oxoglutarate. Isocitrate + NAD+ <=> 2-Oxoglutarate + CO2 + NADH + H+ (R00709, EC 1.1.1.41). Catalysed by isocitrate dehydrogenase (NAD+): TepRe1_0156, TepRe1_2278.

[Isoleucine biosynthesis, pyruvate => 2-oxobutanoate (module M00535, partly present)]
1. Pyruvate => (R)-2-Methylmalate. Reaction R07399.
2. (R)-2-Methylmalate => 2-Methylmaleate. (R)-2-Methylmalate <=> 2-Methylmaleate + H2O (R03896, EC 4.2.1.35). Catalysed by 3-isopropylmalate/(R)-2-methylmalate dehydratase large subunit: TepRe1_0400, TepRe1_1939, TepRe1_2294; 3-isopropylmalate/(R)-2-methylmalate dehydratase small subunit: TepRe1_0401, TepRe1_1938, TepRe1_2293.
3. 2-Methylmaleate => D-erythro-3-Methylmalate. 2-Methylmaleate + H2O <=> D-erythro-3-Methylmalate (R03898, EC 4.2.1.35). Catalysed by 3-isopropylmalate/(R)-2-methylmalate dehydratase large subunit: TepRe1_0400, TepRe1_1939, TepRe1_2294; 3-isopropylmalate/(R)-2-methylmalate dehydratase small subunit: TepRe1_0401, TepRe1_1938, TepRe1_2293.
4. D-erythro-3-Methylmalate => 2-Oxobutanoate. 2-Oxobutanoate + CO2 + NADH + H+ <=> D-erythro-3-Methylmalate + NAD+ (R00994, EC 1.1.1.85). Catalysed by 3-isopropylmalate dehydrogenase: TepRe1_1937.

[Further reactions]
  L-Aspartate => 4-Phospho-L-aspartate. ATP + L-Aspartate <=> ADP + 4-Phospho-L-aspartate (R00480, EC 2.7.2.4). Catalysed by aspartate kinase: TepRe1_1983.
  4-Phospho-L-aspartate => L-Aspartate 4-semialdehyde. L-Aspartate 4-semialdehyde + Orthophosphate + NADP+ <=> 4-Phospho-L-aspartate + NADPH + H+ (R02291, EC 1.2.1.11). Catalysed by aspartate-semialdehyde dehydrogenase: TepRe1_1984.
  Links 2-Oxoglutarate + L-Phenylalanine and L-Glutamate + Phenylpyruvate. L-Phenylalanine + 2-Oxoglutarate <=> Phenylpyruvate + L-Glutamate (R00694, EC 2.6.1.1). Catalysed by aspartate aminotransferase: TepRe1_1330.
  Links 2-Oxoglutarate + L-Tyrosine and L-Glutamate + 3-(4-Hydroxyphenyl)pyruvate. L-Tyrosine + 2-Oxoglutarate <=> 3-(4-Hydroxyphenyl)pyruvate + L-Glutamate (R00734, EC 2.6.1.1). Catalysed by aspartate aminotransferase: TepRe1_1330.
  2-Oxoglutarate => Succinyl-CoA. 2 Reduced ferredoxin + Succinyl-CoA + CO2 + 2 H+ <=> 2 Oxidized ferredoxin + 2-Oxoglutarate + CoA (R01197, EC 1.2.7.11, 1.2.7.3). Catalysed by 2-oxoglutarate/2-oxoacid ferredoxin oxidoreductase subunit alpha: TepRe1_1301; 2-oxoglutarate/2-oxoacid ferredoxin oxidoreductase subunit beta: TepRe1_1302; 2-oxoglutarate ferredoxin oxidoreductase subunit delta: TepRe1_1300; 2-oxoglutarate ferredoxin oxidoreductase subunit gamma: TepRe1_1303.
  2-Oxoglutarate => Succinyl-CoA. 2-Oxoglutarate + CoA + NAD+ <=> Succinyl-CoA + CO2 + NADH + H+ (R08549, EC 1.2.1.105). Catalysed by dihydrolipoyl dehydrogenase: TepRe1_0308, TepRe1_0556, TepRe1_0645.
  2-Oxoadipate => Glutaryl-CoA. 2-Oxoadipate + CoA + NAD+ <=> Glutaryl-CoA + CO2 + NADH + H+ (R01933, EC 1.2.1.-). Catalysed by dihydrolipoyl dehydrogenase: TepRe1_0308, TepRe1_0556, TepRe1_0645.
  3-Methyl-2-oxobutanoic acid => 2-Methylpropanoyl-CoA. 3-Methyl-2-oxobutanoic acid + CoA + NAD+ <=> 2-Methylpropanoyl-CoA + CO2 + NADH + H+ (R01210, EC 1.2.1.25). Catalysed by dihydrolipoyl dehydrogenase: TepRe1_0308, TepRe1_0556, TepRe1_0645.
  2-Oxobutanoate => Propanoyl-CoA. 2 Oxidized ferredoxin + 2-Oxobutanoate + CoA <=> 2 Reduced ferredoxin + Propanoyl-CoA + CO2 + 2 H+ (R01199, EC 1.2.7.1). Catalysed by pyruvate ferredoxin oxidoreductase alpha subunit: TepRe1_2201; pyruvate ferredoxin oxidoreductase beta subunit: TepRe1_2200; pyruvate ferredoxin oxidoreductase delta subunit: TepRe1_2202; pyruvate ferredoxin oxidoreductase gamma subunit: TepRe1_2203.
  2-Oxobutanoate <=> (S)-2-Aminobutanoate. (S)-2-Aminobutanoate + 2-Oxoglutarate <=> 2-Oxobutanoate + L-Glutamate (R10991, EC 2.6.1.42). Catalysed by branched-chain amino acid aminotransferase: TepRe1_1935.
  (S)-3-Methyl-2-oxopentanoic acid => (S)-2-Methylbutanoyl-CoA. (S)-3-Methyl-2-oxopentanoic acid + CoA + NAD+ <=> (S)-2-Methylbutanoyl-CoA + CO2 + NADH + H+ (R03171, EC 1.2.1.25). Catalysed by dihydrolipoyl dehydrogenase: TepRe1_0308, TepRe1_0556, TepRe1_0645.
  Oxaloacetate <=> L-Aspartate. L-Aspartate + 2-Oxoglutarate <=> Oxaloacetate + L-Glutamate (R00355, EC 2.6.1.1). Catalysed by aspartate aminotransferase: TepRe1_1330.
  alpha-Isopropylmalate => (2R,3S)-3-Isopropylmalate. (2R,3S)-3-Isopropylmalate <=> alpha-Isopropylmalate (R10170, EC 4.2.1.33). Catalysed by 3-isopropylmalate/(R)-2-methylmalate dehydratase large subunit: TepRe1_0400, TepRe1_1939, TepRe1_2294; 3-isopropylmalate/(R)-2-methylmalate dehydratase small subunit: TepRe1_0401, TepRe1_1938, TepRe1_2293.
  (2R,3S)-3-Isopropylmalate => 4-Methyl-2-oxopentanoate. (2R,3S)-3-Isopropylmalate + NAD+ <=> 4-Methyl-2-oxopentanoate + CO2 + NADH + H+ (R10052, EC 1.1.1.85). Catalysed by 3-isopropylmalate dehydrogenase: TepRe1_1937.
  4-Methyl-2-oxopentanoate <=> L-Leucine. L-Leucine + 2-Oxoglutarate <=> 4-Methyl-2-oxopentanoate + L-Glutamate (R01090, EC 2.6.1.42). Catalysed by branched-chain amino acid aminotransferase: TepRe1_1935.
  4-Methyl-2-oxopentanoate => 3-Methylbutanoyl-CoA. 4-Methyl-2-oxopentanoate + CoA + NAD+ <=> 3-Methylbutanoyl-CoA + CO2 + NADH + H+ (R01651, EC 1.2.1.25). Catalysed by dihydrolipoyl dehydrogenase: TepRe1_0308, TepRe1_0556, TepRe1_0645.
  2-(2'-Methylthio)ethylmalic acid <=> 3-(2'-Methylthio)ethylmalic acid (R08620, EC 4.2.1.170). Catalysed by 3-isopropylmalate/(R)-2-methylmalate dehydratase large subunit: TepRe1_0400, TepRe1_1939, TepRe1_2294.
  Links 2-Oxo-5-methylthiopentanoic acid and Homomethionine. 2-Oxo-5-methylthiopentanoic acid + L-Amino acid <=> Homomethionine + 2-Oxo acid (R08622, EC 2.6.1.-). Catalysed by branched-chain amino acid aminotransferase: TepRe1_1935.
  2-(3'-Methylthio)propylmalic acid <=> 3-(3'-Methylthio)propylmalic acid (R08624, EC 4.2.1.170). Catalysed by 3-isopropylmalate/(R)-2-methylmalate dehydratase large subunit: TepRe1_0400, TepRe1_1939, TepRe1_2294.
  Links 2-Oxo-6-methylthiohexanoic acid and Dihomomethionine. 2-Oxo-6-methylthiohexanoic acid + L-Amino acid <=> Dihomomethionine + 2-Oxo acid (R08626, EC 2.6.1.-). Catalysed by branched-chain amino acid aminotransferase: TepRe1_1935.
  2-(4'-Methylthio)butylmalic acid <=> 3-(4'-Methylthio)butylmalic acid (R08628, EC 4.2.1.170). Catalysed by 3-isopropylmalate/(R)-2-methylmalate dehydratase large subunit: TepRe1_0400, TepRe1_1939, TepRe1_2294.
  2-(5'-Methylthio)pentylmalic acid <=> 3-(5'-Methylthio)pentylmalic acid (R08634, EC 4.2.1.170). Catalysed by 3-isopropylmalate/(R)-2-methylmalate dehydratase large subunit: TepRe1_0400, TepRe1_1939, TepRe1_2294.
  2-(6'-Methylthio)hexylmalic acid <=> 3-(6'-Methylthio)hexylmalic acid (R08641, EC 4.2.1.170). Catalysed by 3-isopropylmalate/(R)-2-methylmalate dehydratase large subunit: TepRe1_0400, TepRe1_1939, TepRe1_2294.
  2-(7'-Methylthio)heptylmalic acid <=> 3-(7'-Methylthio)heptylmalic acid (R08645, EC 4.2.1.170). Catalysed by 3-isopropylmalate/(R)-2-methylmalate dehydratase large subunit: TepRe1_0400, TepRe1_1939, TepRe1_2294.

[Modules complete in this genome]
  Valine/isoleucine biosynthesis, pyruvate => valine / 2-oxobutanoate => isoleucine (M00019)
  Leucine biosynthesis, 2-oxoisovalerate => 2-oxoisocaproate (M00432)
  Pyruvate oxidation, pyruvate => acetyl-CoA (M00307)
